Nicotinate and nicotinamide metabolism - Nocardioides sp. LMS-CY
KEGG pathway nocl00760
Organism: Nocardioides sp. LMS-CY (Prokaryotes > Bacteria > Actinomycetota > Nocardioides)
Genes are placed on KEGG's reference pathway by orthology. The organism may not use every step.
Only part of this genome's gene assignments is listed here.
Class: Metabolism > Metabolism of cofactors and vitamins

Reactions:
  Iminoaspartate => Quinolinate. Quinolinate + 2 H2O + Orthophosphate <=> Iminoaspartate + Glycerone phosphate (R04292, EC 2.5.1.72). Catalysed by quinolinate synthase: nadA (KM427_10540).
  Nicotinate D-ribonucleotide <=> Deamino-NAD+. ATP + Nicotinate D-ribonucleotide <=> Diphosphate + Deamino-NAD+ (R03005, EC 2.7.7.18). Catalysed by nicotinate-nucleotide adenylyltransferase: nadD (KM427_17825).
  Deamino-NAD+ => Nicotinate D-ribonucleotide. Deamino-NAD+ + H2O <=> AMP + Nicotinate D-ribonucleotide (R03004, EC 3.6.1.22). Catalysed by NAD+ diphosphatase: nudC (KM427_19075).
  NAD+ => Nicotinamide D-ribonucleotide. NAD+ + H2O <=> AMP + Nicotinamide D-ribonucleotide (R00103, EC 3.6.1.22). Catalysed by NAD+ diphosphatase: nudC.
  Nicotinamide D-ribonucleotide <=> NAD+. ATP + Nicotinamide D-ribonucleotide <=> Diphosphate + NAD+ (R00137, EC 2.7.7.18). Catalysed by nicotinate-nucleotide adenylyltransferase: nadD.
  NAD+ <=> NADP+. NADPH + NAD+ + H+ <=> NADP+ + NADH + H+ (R13176, EC 7.1.1.1). Catalysed by proton-translocating NAD(P)+ transhydrogenase subunit beta: pntB (KM427_16020), pntB (KM427_25010).
